Fructose and mannose metabolism in an organism or community that the file does not name
Subsystem of C. aerofaciens H1 (complicatedZ/CGP), a genome-scale metabolic model of an organism or community that the file does not name. It holds 3 reactions and 6 genes.
The model file names no subsystems; reactions are grouped by the subsystem or pathway that their identifiers have in BiGG, VMH, KEGG or MetaCyc, so a group may be only a fragment of its pathway.

1. Protein-N(pai)-phosphohistidine:sugar N(pai)-phosphotransferase, EC 2.7.1.69
   L-Sorbose + Protein N-pros-phosphohistidine <-> L-Sorbose 1P + Protein histidine  (cytosol)
   Genes: AGJKEOFB_01951 or AGJKEOFB_00326 or AGJKEOFB_00323 or AGJKEOFB_00332

2. ATP:D-fructose-1-phosphate 6-phosphotransferase, EC 2.7.1.56
   ATP + D-fructose-1-phosphate -> ADP + H+ + D-fructose-1,6-bisphosphate  (cytosol)
   Genes: AGJKEOFB_00426

3. D-Fructose 1-phosphate D-glyceraldehyde-3-phosphate-lyase, EC 4.1.2.13
   D-fructose-1-phosphate <-> Glycerone-phosphate + D-Glyceraldehyde  (cytosol)
   Genes: AGJKEOFB_01519